Drug metabolism - other enzymes in Gardnerella vaginalis AMD
Subsystem of 682147.3 (emmamglass/Gardnerella_Pangenome), a genome-scale metabolic model of Gardnerella vaginalis AMD. It holds 6 reactions and 5 genes.
The model file names no subsystems; reactions are grouped by the subsystem or pathway that their identifiers have in BiGG, VMH, KEGG or MetaCyc, so a group may be only a fragment of its pathway.
Identifiers like atm:ANT_25940 are KEGG genes, often of other species, which seem to stand in for this genome's matching genes.

1. 5-fluorouridine:phosphate alpha-D-ribosyltransferase (rxn11757_c), EC 2.4.2.3
   5-FU + Ribose 1-phosphate -> 5-Fluorouridine + Phosphate  (cytosol)
   Genes: atm:ANT_25940

2. 6-Methylthiopurine 5'-Monophosphate Ribonucleotide:Diphosphate Phospho-D-Ribosyltransferase (rxn11766_c), EC 2.4.2.8
   6-Methylmercaptopurine + PRPP <-> 6-Methylthioinosine-5'-monophosphate + PPi + H+  (cytosol)
   Genes: gva:HMPREF0424_1133

3. 6-Thioinosine 5'-Monophosphate:Diphosphate Phospho-D-Ribosyltransferase (rxn11765_c), EC 2.4.2.8
   Mercaptopurine + PRPP <-> 6-Thioinosine 5'-monophosphate + PPi + H+  (cytosol)
   Genes: gva:HMPREF0424_1133

4. 6-thioinosine 5'-monophosphate:NAD+ oxidoreductase (rxn11768_c), EC 1.1.1.205
   6-Thioinosine 5'-monophosphate + H2O + NAD <-> 6-Thioxanthine 5'-monophosphate + NADH + H+  (cytosol)
   Genes: gva:HMPREF0424_1082 or gva:HMPREF0424_0814

5. 6-Thioxanthine 5'-Monophosphate:L-Glutamine Amido-Ligase (Amp-Forming) (rxn11772_c), EC 6.3.5.2
   H2O + ATP + L-Glutamine + 6-Thioxanthine 5'-monophosphate <-> 6-Thioguanosine monophosphate + PPi + AMP + L-Glutamate + 3 H+  (cytosol)
   Genes: gva:HMPREF0424_0626

6. 6-Thioguanosine Monophosphate:Diphosphate Phospho-D-Ribosyltransferase (rxn11773_c), EC 2.4.2.8
   Thioguanine + PRPP <-> PPi + H+ + 6-Thioguanosine monophosphate  (cytosol)
   Genes: gva:HMPREF0424_1133